Pathway: Metabolic pathways - Helicobacter pylori 908 (part 4 of 4)
KEGG pathway hpi01100
Organism: Helicobacter pylori 908 (Prokaryotes > Bacteria > Campylobacterota > Helicobacter)
Projected from a reference pathway through KEGG orthologs, so not all of it need apply to this organism.

Further reactions:
- Folinic acid <=> 5,10-Methenyltetrahydrofolate. ATP + Folinic acid + H+ <=> ADP + Orthophosphate + 5,10-Methenyltetrahydrofolate (R02301, EC 6.3.3.2). Catalysed by 5-formyltetrahydrofolate cyclo-ligase: hp908_0774.
- Tetrahydrofolate <=> 10-Formyltetrahydrofolate. L-Methionyl-tRNA + 10-Formyltetrahydrofolate <=> Tetrahydrofolate + N-Formylmethionyl-tRNA (R03940, EC 2.1.2.9). Catalysed by methionyl-tRNA formyltransferase: fmt (hp908_1137).
- Adenylyl sulfate <=> P1,P4-Bis(5'-adenosyl)tetraphosphate. Adenylyl sulfate + ATP <=> Sulfate + P1,P4-Bis(5'-adenosyl)tetraphosphate (R01618, EC 2.7.7.53). Catalysed by ATP adenylyltransferase: hp908_0753.
- Adenosine <=> Adenine. Adenosine + Orthophosphate <=> Adenine + alpha-D-Ribose 1-phosphate (R01561, EC 2.4.2.1). Catalysed by purine-nucleoside phosphorylase: deoD.
- AMP <=> Adenine. AMP + Diphosphate <=> Adenine + 5-Phospho-alpha-D-ribose 1-diphosphate (R00190, EC 2.4.2.7). Catalysed by adenine phosphoribosyltransferase: apt (hp908_0579).
- P1,P4-Bis(5'-adenosyl)tetraphosphate <=> ADP. ADP + ATP <=> Orthophosphate + P1,P4-Bis(5'-adenosyl)tetraphosphate (R00126, EC 2.7.7.53). Catalysed by ATP adenylyltransferase: hp908_0753.
- 3',5'-Cyclic AMP <=> AMP. 3',5'-Cyclic AMP + H2O <=> AMP (R00191, EC 3.1.4.17). Catalysed by 3',5'-cyclic-nucleotide phosphodiesterase: hp908_0422.
- dADP <=> dAMP. ATP + dAMP <=> ADP + dADP (R01547, EC 2.7.4.3). Catalysed by adenylate kinase: adk.
- dAMP <=> Deoxyadenosine. dAMP + H2O <=> Deoxyadenosine + Orthophosphate (R02088, EC 3.1.3.5). Catalysed by 5'/3'-nucleotidase: surE.
- Deoxyadenosine <=> Adenine. Deoxyadenosine + Orthophosphate <=> Adenine + 2-Deoxy-D-ribose 1-phosphate (R02557, EC 2.4.2.1). Catalysed by purine-nucleoside phosphorylase: deoD.
- 1-(5'-Phosphoribosyl)-5-amino-4-imidazolecarboxamide <=> 5-Amino-4-imidazolecarboxyamide. 1-(5'-Phosphoribosyl)-5-amino-4-imidazolecarboxamide + Diphosphate <=> 5-Amino-4-imidazolecarboxyamide + 5-Phospho-alpha-D-ribose 1-diphosphate (R04378, EC 2.4.2.7). Catalysed by adenine phosphoribosyltransferase: apt.
- Hypoxanthine <=> Deoxyinosine. Deoxyinosine + Orthophosphate <=> Hypoxanthine + 2-Deoxy-D-ribose 1-phosphate (R02748, EC 2.4.2.1). Catalysed by purine-nucleoside phosphorylase: deoD.
- IMP <=> GMP. IMP + Ammonia + NADP+ <=> GMP + NADPH + H+ (R01134, EC 1.7.1.7). Catalysed by GMP reductase: guaC (hp908_0867).
- Dimethylallyl diphosphate <=> tRNA containing 6-isopentenyladenosine. Dimethylallyl diphosphate + tRNA adenine <=> Diphosphate + tRNA containing 6-isopentenyladenosine (R01122, EC 2.5.1.75). Catalysed by tRNA dimethylallyltransferase: hp908_1398.
- 2-Oxobutanoate <=> Propanoyl-CoA. 2 Oxidized ferredoxin + 2-Oxobutanoate + CoA <=> 2 Reduced ferredoxin + Propanoyl-CoA + CO2 + 2 H+ (R01199, EC 1.2.7.1). Catalysed by pyruvate ferredoxin oxidoreductase alpha subunit: hp908_1105; pyruvate ferredoxin oxidoreductase beta subunit: hp908_1106; pyruvate ferredoxin oxidoreductase delta subunit: hp908_1104; pyruvate ferredoxin oxidoreductase gamma subunit: hp908_1103.
- D-Fructose 1-phosphate <=> Glycerone phosphate. D-Fructose 1-phosphate <=> Glycerone phosphate + D-Glyceraldehyde (R02568, EC 4.1.2.13). Catalysed by fructose-bisphosphate aldolase, class II: fba.
- beta-D-Glucose <=> beta-D-Glucose 6-phosphate. ATP + beta-D-Glucose <=> ADP + beta-D-Glucose 6-phosphate (R01600, EC 2.7.1.2). Catalysed by glucokinase: glk.
- CTP <=> CMP. CTP + H2O <=> CMP + Diphosphate (R00515, EC 3.6.1.-). Catalysed by nucleoside triphosphate pyrophosphatase: hp908_1242.
- CMP <=> Cytidine. CMP + H2O <=> Cytidine + Orthophosphate (R00511, EC 3.1.3.5). Catalysed by 5'/3'-nucleotidase: surE.
- dCTP <=> dUTP. dCTP + H2O <=> dUTP + Ammonia (R02325, EC 3.5.4.13). Catalysed by dCTP deaminase: dcd (hp908_1075).
- dUDP <=> dUMP. ATP + dUMP <=> ADP + dUDP (R02098, EC 2.7.4.9). Catalysed by dTMP kinase: tmk.
- L-Serine <=> Dehydroalanine. L-Serine <=> Dehydroalanine + H2O (R00590, EC 4.3.1.17). Catalysed by L-serine dehydratase: hp908_0141.
- L-Serine <=> 5,10-Methylenetetrahydromethanopterin. L-Serine + 5,6,7,8-Tetrahydromethanopterin <=> 5,10-Methylenetetrahydromethanopterin + Glycine + H2O (R09099, EC 2.1.2.1). Catalysed by glycine hydroxymethyltransferase: glyA.
- Uroporphyrinogen I <=> Coproporphyrinogen I. Uroporphyrinogen I <=> Coproporphyrinogen I + 4 CO2 (R04972, EC 4.1.1.37). Catalysed by uroporphyrinogen decarboxylase: hemE.
- Hydroxyproline <=> L-1-Pyrroline-3-hydroxy-5-carboxylate. Hydroxyproline + NAD+ <=> L-1-Pyrroline-3-hydroxy-5-carboxylate + NADH + H+ (R03291, EC 1.5.1.2). Catalysed by pyrroline-5-carboxylate reductase: proC.
- Hydroxyproline <=> L-1-Pyrroline-3-hydroxy-5-carboxylate. Hydroxyproline + NADP+ <=> L-1-Pyrroline-3-hydroxy-5-carboxylate + NADPH + H+ (R03293, EC 1.5.1.2). Catalysed by pyrroline-5-carboxylate reductase: proC.
- alpha-D-Ribose 1-phosphate <=> D-Ribose 5-phosphate (R01057, EC 5.4.2.2, 5.4.2.7). Catalysed by phosphopentomutase: hp908_1180; phosphomannomutase / phosphoglucomutase: hp908_1275.
- UMP <=> UTP. UTP + H2O <=> UMP + Diphosphate (R00662, EC 3.6.1.-). Catalysed by nucleoside triphosphate pyrophosphatase: hp908_1242.
- UMP <=> Uridine. UMP + H2O <=> Uridine + Orthophosphate (R00963, EC 3.1.3.5). Catalysed by 5'/3'-nucleotidase: surE.
- Thiamin diphosphate <=> Thiamin triphosphate. Thiamin diphosphate + ADP <=> Thiamin triphosphate + AMP (R11319, EC 2.7.4.3). Catalysed by adenylate kinase: adk.
- 2-Polyprenyl-6-methoxy-1,4-benzoquinone <=> 2-Polyprenyl-3-methyl-6-methoxy-1,4-benzoquinone. 2-Polyprenyl-6-methoxy-1,4-benzoquinone + S-Adenosyl-L-methionine <=> 2-Polyprenyl-3-methyl-6-methoxy-1,4-benzoquinone + S-Adenosyl-L-homocysteine (R08774). Catalysed by demethylmenaquinone methyltransferase / 2-methoxy-6-polyprenyl-1,4-benzoquinol methylase: ubiE1.
- Carboxynorspermidine <=> Norspermidine. Carboxynorspermidine <=> Norspermidine + CO2 (R09082, EC 4.1.1.96). Catalysed by carboxynorspermidine decarboxylase: nspC (hp908_0024).
- meso-2,6-Diaminoheptanedioate <=> UDP-N-acetylmuramoyl-L-alanyl-gamma-D-glutamyl-meso-2,6-diaminopimelate. ATP + UDP-N-acetylmuramoyl-L-alanyl-D-glutamate + meso-2,6-Diaminoheptanedioate <=> ADP + Orthophosphate + UDP-N-acetylmuramoyl-L-alanyl-gamma-D-glutamyl-meso-2,6-diaminopimelate (R02788, EC 6.3.2.13). Catalysed by UDP-N-acetylmuramoyl-L-alanyl-D-glutamate--2,6-diaminopimelate ligase: murE2 (hp908_1479).
- UDP-N-acetylmuramoyl-L-alanyl-gamma-D-glutamyl-meso-2,6-diaminopimelate <=> UDP-N-acetylmuramoyl-L-alanyl-D-glutamyl-6-carboxy-L-lysyl-D-alanyl-D-alanine. ATP + UDP-N-acetylmuramoyl-L-alanyl-gamma-D-glutamyl-meso-2,6-diaminopimelate + D-Alanyl-D-alanine <=> ADP + Orthophosphate + UDP-N-acetylmuramoyl-L-alanyl-D-glutamyl-6-carboxy-L-lysyl-D-alanyl-D-alanine (R04617, EC 6.3.2.10). Catalysed by UDP-N-acetylmuramoyl-tripeptide--D-alanyl-D-alanine ligase: murE1 (hp908_0752).
- UDP-N-acetylmuramoyl-L-alanyl-D-glutamyl-6-carboxy-L-lysyl-D-alanyl-D-alanine <=> Undecaprenyl-diphospho-N-acetylmuramoyl-L-alanyl-D-glutamyl-meso-2,6-diaminopimeloyl-D-alanyl-D-alanine. UDP-N-acetylmuramoyl-L-alanyl-D-glutamyl-6-carboxy-L-lysyl-D-alanyl-D-alanine + di-trans,poly-cis-Undecaprenyl phosphate <=> UMP + Undecaprenyl-diphospho-N-acetylmuramoyl-L-alanyl-D-glutamyl-meso-2,6-diaminopimeloyl-D-alanyl-D-alanine (R05630, EC 2.7.8.13). Catalysed by phospho-N-acetylmuramoyl-pentapeptide-transferase: mraY (hp908_0490).
- Undecaprenyl-diphospho-N-acetylmuramoyl-L-alanyl-D-glutamyl-meso-2,6-diaminopimeloyl-D-alanyl-D-alanine <=> Undecaprenyl-diphospho-N-acetylmuramoyl-(N-acetylglucosamine)-L-alanyl-D-glutamyl-meso-2,6-diaminopimeloyl-D-alanyl-D-alanine. Undecaprenyl-diphospho-N-acetylmuramoyl-L-alanyl-D-glutamyl-meso-2,6-diaminopimeloyl-D-alanyl-D-alanine + UDP-N-acetyl-alpha-D-glucosamine <=> Undecaprenyl-diphospho-N-acetylmuramoyl-(N-acetylglucosamine)-L-alanyl-D-glutamyl-meso-2,6-diaminopimeloyl-D-alanyl-D-alanine + UDP (R05032, EC 2.4.1.227). Catalysed by UDP-N-acetylglucosamine--N-acetylmuramyl-(pentapeptide) pyrophosphoryl-undecaprenol N-acetylglucosamine transferase: murG (hp908_1151).
- (Indol-3-yl)acetamide <=> Indole-3-acetate. (Indol-3-yl)acetamide + H2O <=> Indole-3-acetate + Ammonia (R03096, EC 3.5.1.4). Catalysed by amidase: amiE.
- 3-Hydroxyanthranilate <=> Cinnavalininate. 2 3-Hydroxyanthranilate + 4 Oxygen <=> Cinnavalininate + 2 Superoxide + 2 Hydrogen peroxide + 2 H+ (R02670, EC 1.11.1.6). Catalysed by catalase: katA1 (hp908_0482), katA2 (hp908_0888).
- Nicotinate D-ribonucleotide <=> Nicotinate D-ribonucleoside. Nicotinate D-ribonucleotide + H2O <=> Nicotinate D-ribonucleoside + Orthophosphate (R03346, EC 3.1.3.5). Catalysed by 5'/3'-nucleotidase: surE.
- Nicotinate D-ribonucleoside <=> Nicotinate. Nicotinate D-ribonucleoside + Orthophosphate <=> Nicotinate + alpha-D-Ribose 1-phosphate + H+ (R02295, EC 2.4.2.1). Catalysed by purine-nucleoside phosphorylase: deoD.
- NAD+ <=> NADP+. ATP + NAD+ <=> ADP + NADP+ (R00104, EC 2.7.1.23). Catalysed by NAD+ kinase: hp908_1534.
- NAD+ <=> Nicotinamide. NAD+ + Histone N6-acetyl-L-lysine + H2O <=> Nicotinamide + Histone-L-lysine + O-Acetyl-ADP-ribose + H+ (R10633, EC 2.3.1.286). Catalysed by NAD-dependent protein deacetylase/lipoamidase: hp908_1259.
- NAD+ <=> Nicotinamide. NAD+ + Protein N6-acetyl-L-lysine + H2O <=> Nicotinamide + Protein lysine + O-Acetyl-ADP-ribose + H+ (R10634, EC 2.3.1.286). Catalysed by NAD-dependent protein deacetylase/lipoamidase: hp908_1259.
- dGDP <=> dGMP. ATP + dGMP <=> ADP + dGDP (R02090, EC 2.7.4.8). Catalysed by guanylate kinase: gmk.
- L-Alanine <=> Pyruvate. L-Alanine + NAD+ + H2O <=> Pyruvate + Ammonia + NADH + H+ (R00396, EC 1.4.1.1). Catalysed by alanine dehydrogenase: ald (hp908_1530).
- L-Alanine <=> D-Alanine (R00401, EC 5.1.1.1). Catalysed by alanine racemase: alr (hp908_0956).
- 4-Guanidinobutanamide <=> 4-Guanidinobutanoate. 4-Guanidinobutanamide + H2O <=> 4-Guanidinobutanoate + Ammonia (R03180, EC 3.5.1.4). Catalysed by amidase: amiE.
- Indole <=> L-Tryptophan. L-Serine + Indole <=> L-Tryptophan + H2O (R00674, EC 4.2.1.20). Catalysed by tryptophan synthase alpha chain: trpA; tryptophan synthase beta chain: trpB.
- O-Phospho-L-serine <=> L-Cysteine. O-Phospho-L-serine + Hydrogen sulfide <=> L-Cysteine + Orthophosphate (R07274, EC 2.5.1.47). Catalysed by cysteine synthase: hp908_0117.
- Thiamine <=> 5-(2-Hydroxyethyl)-4-methylthiazole + 4-Amino-5-hydroxymethyl-2-methylpyrimidine. Thiamine + H2O <=> 4-Amino-5-hydroxymethyl-2-methylpyrimidine + 5-(2-Hydroxyethyl)-4-methylthiazole + H+ (R02133, EC 3.5.99.2). Catalysed by thiaminase (transcriptional activator TenA): hp908_1286.
- 4-Amino-5-aminomethyl-2-methylpyrimidine <=> 4-Amino-5-hydroxymethyl-2-methylpyrimidine. 4-Amino-5-aminomethyl-2-methylpyrimidine + H2O <=> 4-Amino-5-hydroxymethyl-2-methylpyrimidine + Ammonia (R09993, EC 3.5.99.2). Catalysed by thiaminase (transcriptional activator TenA): hp908_1286.
- dTTP <=> dTMP. dTTP + H2O <=> dTMP + Diphosphate (R11323, EC 3.6.1.-). Catalysed by nucleoside triphosphate pyrophosphatase: hp908_1242.
- Thymidine <=> dTMP. dTMP + H2O <=> Thymidine + Orthophosphate (R01569, EC 3.1.3.5). Catalysed by 5'/3'-nucleotidase: surE.
- 7,8-Diaminononanoate <=> 8-Amino-7-(carboxyamino)nonanoate. 7,8-Diaminononanoate + CO2 <=> 8-Amino-7-(carboxyamino)nonanoate (R12933, EC 6.3.3.3). Catalysed by dethiobiotin synthetase: bioD.
- Biotin <=> Biotinyl-5'-AMP. ATP + Biotin <=> Diphosphate + Biotinyl-5'-AMP (R01074, EC 6.3.4.15). Catalysed by BirA family transcriptional regulator, biotin operon repressor / biotin---[acetyl-CoA-carboxylase] ligase: hp908_1136.
- Biotinyl-5'-AMP <=> Holo-[carboxylase]. Biotinyl-5'-AMP + Apo-[carboxylase] <=> AMP + Holo-[carboxylase] (R05145, EC 6.3.4.15). Catalysed by BirA family transcriptional regulator, biotin operon repressor / biotin---[acetyl-CoA-carboxylase] ligase: hp908_1136.
- Urea <=> HCO3-. Urea + 2 H2O <=> HCO3- + 2 Ammonia (R13420, EC 3.5.1.5). Catalysed by urease subunit alpha: ureA (hp908_0080); urease subunit gamma/beta: ureB (hp908_0081).
- HCO3- <=> CO2. HCO3- + H+ <=> CO2 + H2O (R10092, EC 4.2.1.1). Catalysed by carbonic anhydrase: icfA1 (hp908_0004); carbonic anhydrase: icfA2 (hp908_1189).
- Reduced FMN <=> Prenylated FMNH2. Dimethylallyl phosphate + Reduced FMN <=> Prenylated FMNH2 + Orthophosphate (R11225, EC 2.5.1.129). Catalysed by flavin prenyltransferase: ubiX.
- Trimethylamine <=> Trimethylamine N-oxide. Trimethylamine + 2 Ferricytochrome c + H2O <=> Trimethylamine N-oxide + 2 Ferrocytochrome c + 2 H+ (R02560, EC 1.7.2.3). Catalysed by trimethylamine-N-oxide reductase (cytochrome c): hp908_1036.
- Molybdoenzyme molybdenum cofactor <=> Guanylyl molybdenum cofactor. Molybdoenzyme molybdenum cofactor + GTP <=> Guanylyl molybdenum cofactor + Diphosphate (R11581, EC 2.7.7.77). Catalysed by molybdenum cofactor guanylyltransferase: mobA (hp908_0784).
- Propanoate <=> Propanoyl phosphate. ATP + Propanoate <=> ADP + Propanoyl phosphate (R01353, EC 2.7.2.1). Catalysed by acetate kinase: ackA.
- Agmatine <=> N-Carbamoylputrescine. Agmatine + H2O <=> N-Carbamoylputrescine + Ammonia (R01416, EC 3.5.3.12). Catalysed by agmatine deiminase: hp908_0053.
- N-Carbamoylputrescine <=> Putrescine. N-Carbamoylputrescine + H2O <=> Putrescine + CO2 + Ammonia (R01152, EC 3.5.1.53). Catalysed by N-carbamoylputrescine amidase: hp908_0770.
- Carboxyspermidine <=> Spermidine. Carboxyspermidine <=> Spermidine + CO2 (R09081, EC 4.1.1.96). Catalysed by carboxynorspermidine decarboxylase: nspC.
- Agmatine <=> N1-[(S)-3-amino-3-carboxypropyl]agmatine. N1-[(S)-3-amino-3-carboxypropyl]agmatine + NADP+ + H2O <=> Agmatine + L-Aspartate 4-semialdehyde + NADPH + H+ (R13291, EC 1.5.1.55). Catalysed by carboxyaminopropylagmatine dehydrogenase: hp908_1493.
- N1-[(S)-3-amino-3-carboxypropyl]agmatine <=> N1-(3-Aminopropyl)agmatine. N1-[(S)-3-amino-3-carboxypropyl]agmatine <=> N1-(3-Aminopropyl)agmatine + CO2 (R13284, EC 4.1.1.127). Catalysed by carboxyaminopropylagmatine decarboxylase: nspC.
- N-Methylhydantoin <=> N-Carbamoylsarcosine. ATP + N-Methylhydantoin + 2 H2O <=> ADP + Orthophosphate + N-Carbamoylsarcosine (R03187, EC 3.5.2.14). Catalysed by N-methylhydantoinase B: hp908_0701.
- L-Glutamate 5-semialdehyde <=> L-Glutamate. L-Glutamate 5-semialdehyde + NAD+ + H2O <=> L-Glutamate + NADH + H+ (R00245, EC 1.2.1.88). Catalysed by RHH-type transcriptional regulator, proline utilization regulon repressor / proline dehydrogenase / delta 1-pyrroline-5-carboxylate dehydrogenase: hp908_0059.
- sn-Glycerol 3-phosphate <=> Glycerone phosphate. sn-Glycerol 3-phosphate + NAD+ <=> Glycerone phosphate + NADH + H+ (R00842, EC 1.1.1.94). Catalysed by glycerol-3-phosphate dehydrogenase (NAD(P)+): gspA (hp908_0977).
- sn-Glycerol 3-phosphate <=> Glycerone phosphate. sn-Glycerol 3-phosphate + NADP+ <=> Glycerone phosphate + NADPH + H+ (R00844, EC 1.1.1.94). Catalysed by glycerol-3-phosphate dehydrogenase (NAD(P)+): gspA.
- sn-Glycerol 3-phosphate <=> 1-Acyl-sn-glycerol 3-phosphate. Acyl phosphate + sn-Glycerol 3-phosphate <=> 1-Acyl-sn-glycerol 3-phosphate + Orthophosphate (R12241, EC 2.3.1.275). Catalysed by acyl phosphate:glycerol-3-phosphate acyltransferase: plsY (hp908_1495).
- 1-Organyl-2-lyso-sn-glycero-3-phosphocholine <=> 1-Radyl-2-acyl-sn-glycero-3-phosphocholine. 1-Radyl-2-acyl-sn-glycero-3-phosphocholine + H2O <=> 1-Organyl-2-lyso-sn-glycero-3-phosphocholine + Carboxylate (R07387, EC 3.1.1.4). Catalysed by phospholipase A1/A2: hp908_0497.
- 1,2-Diacyl-sn-glycerol <=> Phosphatidate. ATP + 1,2-Diacyl-sn-glycerol <=> ADP + Phosphatidate (R02240, EC 2.7.1.107). Catalysed by diacylglycerol kinase (ATP): dgkA (hp908_0710).
- CDP-diacylglycerol <=> Phosphatidylglycerophosphate. CDP-diacylglycerol + sn-Glycerol 3-phosphate <=> CMP + Phosphatidylglycerophosphate (R01801, EC 2.7.8.5). Catalysed by CDP-diacylglycerol---glycerol-3-phosphate 3-phosphatidyltransferase: hp908_0447.
- Phosphatidylglycerophosphate <=> Phosphatidylglycerol. Phosphatidylglycerophosphate + H2O <=> Phosphatidylglycerol + Orthophosphate (R02029, EC 3.1.3.27). Catalysed by phosphatidylglycerophosphatase A: pgpA (hp908_0749).
- D-Glucose 6-phosphate <=> D-Glucose. ATP + D-Glucose <=> ADP + D-Glucose 6-phosphate (R00299, EC 2.7.1.2). Catalysed by glucokinase: glk.
- D-Glucose 6-phosphate <=> D-Fructose 6-phosphate (R00771, EC 5.3.1.9). Catalysed by glucose-6-phosphate isomerase: pgi.
- Glutathione <=> Cys-Gly. Glutathione + H2O <=> Cys-Gly + L-Glutamate (R00494, EC 3.4.19.13). Catalysed by gamma-glutamyltranspeptidase / glutathione hydrolase: ggt (hp908_1114).
- Cys-Gly <=> Glycine + L-Cysteine. Cys-Gly + H2O <=> L-Cysteine + Glycine (R00899, EC 3.4.11.1). Catalysed by leucyl aminopeptidase: pepA (hp908_0577).
- Glutathione <=> (5-L-Glutamyl)-L-amino acid. Glutathione + L-Amino acid <=> Cys-Gly + (5-L-Glutamyl)-L-amino acid (R01262, EC 2.3.2.2). Catalysed by gamma-glutamyltranspeptidase / glutathione hydrolase: ggt.
- R-S-Glutathione <=> R-S-Cysteinylglycine. R-S-Glutathione + H2O <=> R-S-Cysteinylglycine + L-Glutamate (R03916, EC 2.3.2.2). Catalysed by gamma-glutamyltranspeptidase / glutathione hydrolase: ggt.
- R-S-Cysteinylglycine <=> S-Substituted L-cysteine. R-S-Cysteinylglycine + H2O <=> S-Substituted L-cysteine + Glycine (R04951, EC 3.4.11.1). Catalysed by leucyl aminopeptidase: pepA.
- L-Fuculose 1-phosphate <=> Glycerone phosphate. L-Fuculose 1-phosphate <=> Glycerone phosphate + (S)-Lactaldehyde (R02262, EC 4.1.2.17). Catalysed by L-fuculose-phosphate aldolase: hp908_0123.
- Nitroalkane <=> Nitrite. Ethylnitronate + Oxygen + Reduced FMN <=> Acetaldehyde + Nitrite + FMN + H2O (R00025, EC 1.13.12.16). Catalysed by nitronate monooxygenase: hp908_0788.
- 4-Hydroxy-2-oxoglutarate <=> Glyoxylate. 4-Hydroxy-2-oxoglutarate <=> Pyruvate + Glyoxylate (R00470, EC 4.1.3.42). Catalysed by 2-dehydro-3-deoxyphosphogluconate aldolase / (4S)-4-hydroxy-2-oxoglutarate aldolase: hp908_1091.
- ITP <=> IDP. ATP + IDP <=> ADP + ITP (R00722, EC 2.7.4.6). Catalysed by nucleoside-diphosphate kinase: ndk.
- Ethanol <=> Acetaldehyde. Ethanol + NADP+ <=> Acetaldehyde + NADPH + H+ (R00746, EC 1.1.1.2). Catalysed by alcohol dehydrogenase (NADP+): hp908_1096, hp908_1531.
- 2-Oxosuccinamate <=> Oxaloacetate. 2-Oxosuccinamate + H2O <=> Oxaloacetate + Ammonia (R00348, EC 3.5.1.3). Catalysed by omega-amidase: hp908_0324.
- Acyl-[acyl-carrier protein] <=> trans-2,3-Dehydroacyl-[acyl-carrier protein]. Acyl-[acyl-carrier protein] + NADP+ <=> trans-2,3-Dehydroacyl-[acyl-carrier protein] + NADPH + H+ (R01404, EC 1.3.1.10). Catalysed by enoyl-[acyl-carrier protein] reductase I: hp908_0204.
- Deoxycytidine <=> dCMP. dCMP + H2O <=> Deoxycytidine + Orthophosphate (R01664, EC 3.1.3.5). Catalysed by 5'/3'-nucleotidase: surE.
- (R)-S-Lactoylglutathione <=> (R)-Lactate. (R)-S-Lactoylglutathione + H2O <=> Glutathione + (R)-Lactate (R01736, EC 3.1.2.6). Catalysed by hydroxyacylglutathione hydrolase: hp908_0827.
- Arachidonate <=> Phosphatidylcholine. Phosphatidylcholine + H2O <=> 1-Acyl-sn-glycero-3-phosphocholine + Arachidonate (R01317, EC 3.1.1.4). Catalysed by phospholipase A1/A2: hp908_0497.
- Nicotinamide-beta-riboside <=> Nicotinamide. Nicotinamide-beta-riboside + Orthophosphate <=> Nicotinamide + alpha-D-Ribose 1-phosphate (R02294, EC 2.4.2.1). Catalysed by purine-nucleoside phosphorylase: deoD.
- Nicotinamide-beta-riboside <=> Nicotinamide D-ribonucleotide. Nicotinamide D-ribonucleotide + H2O <=> Nicotinamide-beta-riboside + Orthophosphate (R02323, EC 3.1.3.5). Catalysed by 5'/3'-nucleotidase: surE.
- Nicotinamide D-ribonucleotide <=> NAD+. ATP + Nicotinamide D-ribonucleotide <=> Diphosphate + NAD+ (R00137, EC 2.7.7.18). Catalysed by nicotinate-nucleotide adenylyltransferase: hp908_1339.
- Deoxyuridine <=> dUMP. dUMP + H2O <=> Deoxyuridine + Orthophosphate (R02102, EC 3.1.3.5). Catalysed by 5'/3'-nucleotidase: surE.
- Deoxyuridine <=> Uracil. Deoxyuridine + Orthophosphate <=> Uracil + 2-Deoxy-D-ribose 1-phosphate (R02484, EC 2.4.2.1). Catalysed by purine-nucleoside phosphorylase: deoD.
- beta-D-Fructose 6-phosphate <=> alpha-D-Glucose 6-phosphate. alpha-D-Glucose 6-phosphate <=> beta-D-Fructose 6-phosphate (R02740, EC 5.3.1.9). Catalysed by glucose-6-phosphate isomerase: pgi.
- 2-Deoxy-D-ribose 1-phosphate <=> 2-Deoxy-D-ribose 5-phosphate (R02749, EC 5.4.2.7). Catalysed by phosphopentomutase: hp908_1180.
- 3-Oxoacyl-[acyl-carrier protein] <=> (3R)-3-Hydroxyacyl-[acyl-carrier protein]. (3R)-3-Hydroxyacyl-[acyl-carrier protein] + NADP+ <=> 3-Oxoacyl-[acyl-carrier protein] + NADPH + H+ (R02767, EC 1.1.1.100). Catalysed by 3-oxoacyl-[acyl-carrier protein] reductase: fabG.
- (3R)-3-Hydroxyacyl-[acyl-carrier protein] <=> trans-2,3-Dehydroacyl-[acyl-carrier protein]. (3R)-3-Hydroxyacyl-[acyl-carrier protein] <=> trans-2,3-Dehydroacyl-[acyl-carrier protein] + H2O (R10208, EC 4.2.1.59). Catalysed by 3-hydroxyacyl-[acyl-carrier-protein] dehydratase: hp908_1377.
- UDP-N-acetylmuramoyl-L-alanine <=> UDP-N-acetylmuramoyl-L-alanyl-D-glutamate. ATP + UDP-N-acetylmuramoyl-L-alanine + D-Glutamate <=> ADP + Orthophosphate + UDP-N-acetylmuramoyl-L-alanyl-D-glutamate (R02783, EC 6.3.2.9). Catalysed by UDP-N-acetylmuramoylalanine--D-glutamate ligase: murD (hp908_0491).
- UDP-N-acetylmuramoyl-L-alanyl-gamma-D-glutamyl-L-lysine <=> UDPMurNAc(oyl-L-Ala-D-gamma-Glu-L-Lys-D-Ala-D-Ala). ATP + UDP-N-acetylmuramoyl-L-alanyl-gamma-D-glutamyl-L-lysine + D-Alanyl-D-alanine <=> ADP + Orthophosphate + UDPMurNAc(oyl-L-Ala-D-gamma-Glu-L-Lys-D-Ala-D-Ala) (R04573, EC 6.3.2.10). Catalysed by UDP-N-acetylmuramoyl-tripeptide--D-alanyl-D-alanine ligase: murE1.
- UDPMurNAc(oyl-L-Ala-D-gamma-Glu-L-Lys-D-Ala-D-Ala) <=> MurAc(oyl-L-Ala-D-gamma-Glu-L-Lys-D-Ala-D-Ala)-diphospho-undecaprenol. UDPMurNAc(oyl-L-Ala-D-gamma-Glu-L-Lys-D-Ala-D-Ala) + di-trans,poly-cis-Undecaprenyl phosphate <=> UMP + MurAc(oyl-L-Ala-D-gamma-Glu-L-Lys-D-Ala-D-Ala)-diphospho-undecaprenol (R05629, EC 2.7.8.13). Catalysed by phospho-N-acetylmuramoyl-pentapeptide-transferase: mraY.
- MurAc(oyl-L-Ala-D-gamma-Glu-L-Lys-D-Ala-D-Ala)-diphospho-undecaprenol <=> Undecaprenyl-diphospho-N-acetylmuramoyl-(N-acetylglucosamine)-L-alanyl-gamma-D-glutamyl-L-lysyl-D-alanyl-D-alanine. MurAc(oyl-L-Ala-D-gamma-Glu-L-Lys-D-Ala-D-Ala)-diphospho-undecaprenol + UDP-N-acetyl-alpha-D-glucosamine <=> Undecaprenyl-diphospho-N-acetylmuramoyl-(N-acetylglucosamine)-L-alanyl-gamma-D-glutamyl-L-lysyl-D-alanyl-D-alanine + UDP (R05662, EC 2.4.1.227). Catalysed by UDP-N-acetylglucosamine--N-acetylmuramyl-(pentapeptide) pyrophosphoryl-undecaprenol N-acetylglucosamine transferase: murG.
- Pantetheine <=> Pantetheine 4'-phosphate. ATP + Pantetheine <=> ADP + Pantetheine 4'-phosphate (R02971, EC 2.7.1.33). Catalysed by type III pantothenate kinase: hp908_0873.
- UDP-N-acetylmuramoyl-L-alanine <=> UDP-N-acetylmuramate. ATP + UDP-N-acetylmuramate + L-Alanine <=> ADP + Orthophosphate + UDP-N-acetylmuramoyl-L-alanine (R03193, EC 6.3.2.8). Catalysed by UDP-N-acetylmuramate--alanine ligase: murC (hp908_0634).
- 2',3'-Cyclic AMP <=> 3'-AMP. 2',3'-Cyclic AMP + H2O <=> 3'-AMP (R03537, EC 3.1.4.16). Catalysed by 2',3'-cyclic-nucleotide 2'-phosphodiesterase / 3'-nucleotidase: cpdB (hp908_0114).
- 3'-AMP <=> Adenosine. 3'-AMP + H2O <=> Adenosine + Orthophosphate (R01562, EC 3.1.3.6). Catalysed by 2',3'-cyclic-nucleotide 2'-phosphodiesterase / 3'-nucleotidase: cpdB; 5'/3'-nucleotidase: surE.
- 2',3'-Cyclic UMP <=> 3'-UMP. 2',3'-Cyclic UMP + H2O <=> 3'-UMP (R03538, EC 3.1.4.16). Catalysed by 2',3'-cyclic-nucleotide 2'-phosphodiesterase / 3'-nucleotidase: cpdB.
- 3'-UMP <=> Uridine. 3'-UMP + H2O <=> Uridine + Orthophosphate (R01877, EC 3.1.3.6). Catalysed by 2',3'-cyclic-nucleotide 2'-phosphodiesterase / 3'-nucleotidase: cpdB; 5'/3'-nucleotidase: surE.
- Carbamate <=> Carbamoyl phosphate. ATP + Carbamate <=> ADP + Carbamoyl phosphate (R01395, EC 6.3.5.5). Catalysed by carbamoyl-phosphate synthase large subunit: carB; carbamoyl-phosphate synthase small subunit: hp908_1238.
- D-Allose 6-phosphate <=> D-Allulose 6-phosphate (R09030, EC 5.3.1.6). Catalysed by ribose 5-phosphate isomerase B: rpi.
- Selenophosphoric acid <=> L-Selenocysteinyl-tRNA(Sec). L-Seryl-tRNA(Sec) + Selenophosphoric acid <=> L-Selenocysteinyl-tRNA(Sec) + Orthophosphate (R08219, EC 2.9.1.1). Catalysed by L-seryl-tRNA(Ser) seleniumtransferase: selA (hp908_1499).
- Linoleate <=> Phosphatidylcholine. Phosphatidylcholine + H2O <=> 1-Acyl-sn-glycero-3-phosphocholine + Linoleate (R07064, EC 3.1.1.4). Catalysed by phospholipase A1/A2: hp908_0497.
- Glutaminyl-tRNA <=> L-Glutamyl-tRNA(Gln). Glutaminyl-tRNA + L-Glutamate + Orthophosphate + ADP <=> L-Glutamyl-tRNA(Gln) + L-Glutamine + ATP + H2O (R03905, EC 6.3.5.7). Catalysed by aspartyl-tRNA(Asn)/glutamyl-tRNA(Gln) amidotransferase subunit A: gatA (hp908_0846); aspartyl-tRNA(Asn)/glutamyl-tRNA(Gln) amidotransferase subunit B: gatB (hp908_0671); aspartyl-tRNA(Asn)/glutamyl-tRNA(Gln) amidotransferase subunit C: hp908_0987.
- L-Glutamyl-tRNA(Gln) <=> L-Glutamate. ATP + L-Glutamate + tRNA(Gln) <=> AMP + Diphosphate + L-Glutamyl-tRNA(Gln) (R03651, EC 6.1.1.24). Catalysed by nondiscriminating glutamyl-tRNA synthetase: hp908_0656.
- 2',3'-Cyclic CMP <=> 3'-CMP. 2',3'-Cyclic CMP + H2O <=> 3'-CMP (R03929, EC 3.1.4.16). Catalysed by 2',3'-cyclic-nucleotide 2'-phosphodiesterase / 3'-nucleotidase: cpdB.
- 3'-CMP <=> Cytidine. 3'-CMP + H2O <=> Cytidine + Orthophosphate (R02370, EC 3.1.3.6). Catalysed by 2',3'-cyclic-nucleotide 2'-phosphodiesterase / 3'-nucleotidase: cpdB; 5'/3'-nucleotidase: surE.
- L-Selenocystathionine <=> Selenohomocysteine. L-Selenocystathionine + H2O <=> Selenohomocysteine + Ammonia + Pyruvate (R04941, EC 4.4.1.13). Catalysed by cysteine-S-conjugate beta-lyase: hp908_0116.
- L-Selenomethionine <=> Selenomethionyl-tRNA(Met). ATP + L-Selenomethionine + tRNA(Met) <=> AMP + Diphosphate + Selenomethionyl-tRNA(Met) (R04773, EC 6.1.1.10). Catalysed by methionyl-tRNA synthetase: metG (hp908_1027).
- 2',3'-Cyclic GMP <=> Guanosine 3'-phosphate. 2',3'-Cyclic GMP + H2O <=> Guanosine 3'-phosphate (R05135, EC 3.1.4.16). Catalysed by 2',3'-cyclic-nucleotide 2'-phosphodiesterase / 3'-nucleotidase: cpdB.
- Guanosine 3'-phosphate <=> Guanosine. Guanosine 3'-phosphate + H2O <=> Guanosine + Orthophosphate (R02148, EC 3.1.3.6). Catalysed by 2',3'-cyclic-nucleotide 2'-phosphodiesterase / 3'-nucleotidase: cpdB; 5'/3'-nucleotidase: surE.
- 1-(1-Alkenyl)-sn-glycero-3-phosphoethanolamine <=> O-1-Alk-1-enyl-2-acyl-sn-glycero-3-phosphoethanolamine. O-1-Alk-1-enyl-2-acyl-sn-glycero-3-phosphoethanolamine + H2O <=> 1-(1-Alkenyl)-sn-glycero-3-phosphoethanolamine + Carboxylate (R07379, EC 3.1.1.4). Catalysed by phospholipase A1/A2: hp908_0497.
- L-Allothreonine <=> L-2-Amino-3-oxobutanoic acid. L-Allothreonine + NADP+ <=> L-2-Amino-3-oxobutanoic acid + NADPH + H+ (R10851, EC 1.1.1.381). Catalysed by 3-hydroxy acid dehydrogenase / malonic semialdehyde reductase: hp908_1088.
- (S)-2-Aminobutanoate <=> 2-Oxobutanoate. (S)-2-Aminobutanoate + 2-Oxoglutarate <=> 2-Oxobutanoate + L-Glutamate (R10991, EC 2.6.1.42). Catalysed by branched-chain amino acid aminotransferase: ilvE.
- H. pylori KDO2-lipid IVA <=> Stearoyl-KDO2-lipid IVA. Octadecanoyl-[acyl-carrier protein] + H. pylori KDO2-lipid IVA <=> Stearoyl-KDO2-lipid IVA + Acyl-carrier protein (R12193, EC 2.3.1.-). Catalysed by Kdo2-lipid IVA lauroyltransferase/acyltransferase: waaM.
- Stearoyl-KDO2-lipid IVA <=> H. pylori KDO2-lipid A. Tetradecanoyl-[acp] + Stearoyl-KDO2-lipid IVA <=> H. pylori KDO2-lipid A + Acyl-carrier protein (R12194, EC 2.3.1.-). Catalysed by Kdo2-lipid IVA 3' secondary acyltransferase: hp908_0284.
- Acyl-[acyl-carrier protein] <=> Acyl phosphate. Acyl-[acyl-carrier protein] + Orthophosphate <=> Acyl phosphate + Acyl-carrier protein (R12240, EC 2.3.1.274). Catalysed by phosphate acyltransferase: plsX (hp908_0210).
- Acyl-[acyl-carrier protein] + Malonyl-[acyl-carrier protein] <=> 3-Oxoacyl-[acyl-carrier protein] + CO2 + Acyl-carrier protein (R02768, EC 2.3.1.179). Catalysed by 3-oxoacyl-[acyl-carrier-protein] synthase II: fabF.

Other genes on the map:
- fixN (hp908_0153): cytochrome c oxidase subunit [K00404; EC 7.1.1.9]
- fixO (hp908_0154): cytochrome c oxidase subunit [K00405]
- fixP (hp908_0156): cytochrome c oxidase subunit [K00406]
- fixQ (hp908_0155): cytochrome c oxidase subunit [K00407]
- hp908_1564: Ubiquinol-cytochrome C reductase iron-sulfur subunit [K00411; EC 7.1.1.8]
- hp908_1565: Ubiquinol-cytochrome c reductase cytochrome B subunit [K00412]
- petC (hp908_1566): ubiquinol cytochrome C oxidoreductase cytochrome C1 subunit [K00413]
- atpB (hp908_0844): ATP synthase A chain [K02108]
- hp908_1110: Histidinol dehydrogenase [K02109]
- atpF1 (hp908_1132): ATP synthaseB chain [K02109]
- atpF2 (hp908_1133): ATP synthaseB chain [K02109]
- atpE (hp908_1213): ATP synthase C chain [K02110]
- atpA (hp908_1130): ATP synthase alpha chain [K02111; EC 7.1.2.2, 7.2.2.1]
- atpD (hp908_1128): ATP synthase beta chain [K02112; EC 7.1.2.2, 7.2.2.1]
- atpH (hp908_1131): ATP synthase delta chain [K02113]
- atpC (hp908_1127): ATP synthase epsilon chain [K02114]
- atpG (hp908_1129): ATP synthase gamma chain [K02115]
- waaC (hp908_0293): lipopolysaccharide heptosyltransferase I [K02841; EC 2.4.99.23]
- waaF1 (hp908_1194): ADP-heptose-lipo oligosaccharide heptosyl transferase II [K02843; EC 2.4.99.24]
- hp908_0425: hypothetical protein [K02847; EC 2.4.99.26]
- hp908_0168: putative lipopolysaccharide biosynthesis protein [K03279; EC 2.4.1.58]
- hp908_1399: lipopolysaccharide biosynthesis protein [K03279; EC 2.4.1.58]
- ftsI1 (hp908_1570): Cell division protein/Peptidoglycan synthetase [K03587; EC 3.4.16.4]
- hp908_0608: Multimodular transpeptidase-transglycosylase [K05366; EC 2.4.99.28, 3.4.16.4]
- ftsI2 (hp908_1582): Cell division protein/Peptidoglycan synthetase [K05515; EC 3.4.16.4]
- hp908_1227: Cytochrome C553 [K08738]

Modules complete in this genome:
- Cysteine biosynthesis, serine => cysteine (M00021)
- Shikimate pathway, phosphoenolpyruvate + erythrose-4P => chorismate (M00022)
- Tryptophan biosynthesis, chorismate => tryptophan (M00023)
- Adenine ribonucleotide biosynthesis, IMP => ADP,ATP (M00049)
- Guanine ribonucleotide biosynthesis, IMP => GDP,GTP (M00050)
- Pyrimidine ribonucleotide biosynthesis, UMP => UDP/UTP,CDP/CTP (M00052)
- Cytochrome c oxidase, cbb3-type (M00156)
- Deoxyribonucleotide biosynthesis, ADP/GDP/CDP/UDP => dATP/dGTP/dCTP/dUTP (M00053)
- CMP-KDO biosynthesis, ribulose-5P => CMP-KDO (M00063)
- ADP-LDmanHep biosynthesis, sedoheptulose-7P => ADP-LDmanHep (M00064)
- Citrate cycle, first carbon oxidation, oxaloacetate => 2-oxoglutarate (M00010)
- PRPP biosynthesis, ribose-5P => PRPP (M00005)
- Pentose phosphate pathway, non-oxidative phase, fructose-6P => ribose-5P (M00007)
- Entner-Doudoroff pathway, glucose-6P => glyceraldehyde-3P + pyruvate (M00008)
- Threonine biosynthesis, aspartate => homoserine => threonine (M00018)
- Coenzyme A biosynthesis, pantothenate => CoA (M00120)
- Heme biosynthesis, plants and bacteria, glutamate => heme (M00121)
- Biotin biosynthesis, pimeloyl-ACP/CoA => biotin (M00123)
- Cytochrome bc1 complex respiratory unit (M00151)
- UDP-Glc biosynthesis, Glc => UDP-Glc (M00549)
- F-type ATPase, prokaryotes and chloroplasts (M00157)
- Phosphate acetyltransferase-acetate kinase pathway, acetyl-CoA => acetate (M00579)
- Fatty acid biosynthesis, initiation (M00082)
- Fatty acid biosynthesis, elongation (M00083)
- Pyruvate oxidation, pyruvate => acetyl-CoA (M00307)
- Phosphatidylethanolamine (PE) biosynthesis, PA => PS => PE (M00093)
- KDO2-lipid A biosynthesis, Raetz pathway, non-LpxL-LpxM type (M00866)
- KDO2-lipid A modification pathway (M00867)
- Molybdenum cofactor biosynthesis, GTP => molybdenum cofactor (M00880)
- Menaquinone biosynthesis, modified futalosine pathway (M00931)
- Pyrimidine deoxyribonucleotide biosynthesis, UDP => dTTP (M00938)
- Proline degradation, proline => glutamate (M00970)
- UDP-GlcNAc biosynthesis, prokaryotes, Fru-6P => UDP-GlcNAc (M00909)
- Thiamine salvage pathway, HMP/HET => TMP (M00899)
- UDP-MurNAc biosynthesis, Fru-6P => UDP-MurNAc (M00995)
- GDP-L-Fuc biosynthesis, GDP-Man => GDP-L-Fuc (M01016)
- PreQ1 biosynthesis, GTP => 7-Aminomethyl-7-deazaguanine (M00988)
- CMP-Pse5Ac7Ac biosynthesis, UDP-GlcNAc => CMP-Pse5Ac7Ac (M01007)

Related pathways:
- Glycolysis / Gluconeogenesis; Citrate cycle (TCA cycle); Pentose phosphate pathway; Pentose and glucuronate interconversions; Fructose and mannose metabolism; Galactose metabolism; Fatty acid biosynthesis; Fatty acid degradation; Mycolic acid biosynthesis; Secondary bile acid biosynthesis; Ubiquinone and other terpenoid-quinone biosynthesis; Oxidative phosphorylation; Arginine biosynthesis; Purine metabolism; Pyrimidine metabolism; Alanine, aspartate and glutamate metabolism; Glycine, serine and threonine metabolism; Monobactam biosynthesis; Cysteine and methionine metabolism; Valine, leucine and isoleucine degradation; Valine, leucine and isoleucine biosynthesis; Lysine biosynthesis; Arginine and proline metabolism; Phenylalanine metabolism; Benzoate degradation; Tryptophan metabolism; Phenylalanine, tyrosine and tryptophan biosynthesis; Novobiocin biosynthesis; beta-Alanine metabolism; Taurine and hypotaurine metabolism; Selenocompound metabolism; Cyanoamino acid metabolism; D-Amino acid metabolism; Glutathione metabolism; Starch and sucrose metabolism; Amino sugar and nucleotide sugar metabolism; Streptomycin biosynthesis; Lipopolysaccharide biosynthesis; O-Antigen nucleotide sugar biosynthesis; Exopolysaccharide biosynthesis; Peptidoglycan biosynthesis; Teichoic acid biosynthesis; Glycerolipid metabolism; Glycerophospholipid metabolism; Ether lipid metabolism; alpha-Linolenic acid metabolism; Pyruvate metabolism; Aminobenzoate degradation; Glyoxylate and dicarboxylate metabolism; Propanoate metabolism; Styrene degradation; Butanoate metabolism; One carbon pool by folate; Methane metabolism; Carbon fixation by Calvin cycle; Other carbon fixation pathways; Thiamine metabolism; Riboflavin metabolism; Vitamin B6 metabolism; Nicotinate and nicotinamide metabolism; Pantothenate and CoA biosynthesis; Biotin metabolism; Folate biosynthesis; Porphyrin metabolism; Terpenoid backbone biosynthesis; Nitrogen metabolism; Sulfur metabolism; Biosynthesis of various plant secondary metabolites
